Pathway: Fatty acid metabolism - Chlamydia trachomatis F/SW5
KEGG pathway cfw01212
Organism: Chlamydia trachomatis F/SW5 (Prokaryotes > Bacteria > Chlamydiota > Chlamydia)
Derived from the reference map by orthology, which does not show that the pathway is active here.
Class: Pathway map

Fatty acid biosynthesis, elongation (module M00083, complete in this genome):
1. Acetyl-[acyl-carrier protein] + Malonyl-[acyl-carrier protein] => Acetoacetyl-[acp]. Acetyl-[acyl-carrier protein] + Malonyl-[acyl-carrier protein] <=> Acetoacetyl-[acp] + CO2 + Acyl-carrier protein (R04355, EC 2.3.1.179). Catalysed by 3-oxoacyl-[acyl-carrier-protein] synthase II: fabF (FSW5_7821).
2. Acetoacetyl-[acp] => (3R)-3-Hydroxybutanoyl-[acyl-carrier protein]. (3R)-3-Hydroxybutanoyl-[acyl-carrier protein] + NADP+ <=> Acetoacetyl-[acp] + NADPH + H+ (R04533, EC 1.1.1.100). Catalysed by 3-oxoacyl-[acyl-carrier protein] reductase: fabG (FSW5_2391).
3. (3R)-3-Hydroxybutanoyl-[acyl-carrier protein] => But-2-enoyl-[acyl-carrier protein]. (3R)-3-Hydroxybutanoyl-[acyl-carrier protein] <=> But-2-enoyl-[acyl-carrier protein] + H2O (R04428, EC 4.2.1.59). Catalysed by 3-hydroxyacyl-[acyl-carrier-protein] dehydratase: fabZ (FSW5_5421).
4. But-2-enoyl-[acyl-carrier protein] => Butyryl-[acp]. Butyryl-[acp] + NAD+ <=> But-2-enoyl-[acyl-carrier protein] + NADH + H+ (R04429, EC 1.3.1.9). Catalysed by enoyl-[acyl-carrier protein] reductase I: fabI (FSW5_1051). Alternatively: Butyryl-[acp] + NADP+ <=> But-2-enoyl-[acyl-carrier protein] + NADPH + H+ (R04430, EC 1.3.1.10). Catalysed by enoyl-[acyl-carrier protein] reductase I: fabI.
5. Butyryl-[acp] + Malonyl-[acyl-carrier protein] => 3-Oxohexanoyl-[acp]. Butyryl-[acp] + Malonyl-[acyl-carrier protein] <=> 3-Oxohexanoyl-[acp] + CO2 + Acyl-carrier protein (R04952, EC 2.3.1.179). Catalysed by 3-oxoacyl-[acyl-carrier-protein] synthase II: fabF.
6. 3-Oxohexanoyl-[acp] => (3R)-3-Hydroxyhexanoyl-[acyl-carrier protein]. (3R)-3-Hydroxyhexanoyl-[acyl-carrier protein] + NADP+ <=> 3-Oxohexanoyl-[acp] + NADPH + H+ (R04953, EC 1.1.1.100). Catalysed by 3-oxoacyl-[acyl-carrier protein] reductase: fabG.
7. (3R)-3-Hydroxyhexanoyl-[acyl-carrier protein] => trans-Hex-2-enoyl-[acp]. (3R)-3-Hydroxyhexanoyl-[acyl-carrier protein] <=> trans-Hex-2-enoyl-[acp] + H2O (R04954, EC 4.2.1.59). Catalysed by 3-hydroxyacyl-[acyl-carrier-protein] dehydratase: fabZ.
8. trans-Hex-2-enoyl-[acp] => Hexanoyl-[acp]. Hexanoyl-[acp] + NAD+ <=> trans-Hex-2-enoyl-[acp] + NADH + H+ (R04955, EC 1.3.1.9). Catalysed by enoyl-[acyl-carrier protein] reductase I: fabI. Alternatively: Hexanoyl-[acp] + NADP+ <=> trans-Hex-2-enoyl-[acp] + NADPH + H+ (R04956, EC 1.3.1.10). Catalysed by enoyl-[acyl-carrier protein] reductase I: fabI.
9. Hexanoyl-[acp] + Malonyl-[acyl-carrier protein] => 3-Oxooctanoyl-[acp]. Hexanoyl-[acp] + Malonyl-[acyl-carrier protein] <=> 3-Oxooctanoyl-[acp] + CO2 + Acyl-carrier protein (R04957, EC 2.3.1.179). Catalysed by 3-oxoacyl-[acyl-carrier-protein] synthase II: fabF.
10. 3-Oxooctanoyl-[acp] => (3R)-3-Hydroxyoctanoyl-[acyl-carrier protein]. (3R)-3-Hydroxyoctanoyl-[acyl-carrier protein] + NADP+ <=> 3-Oxooctanoyl-[acp] + NADPH + H+ (R04536, EC 1.1.1.100). Catalysed by 3-oxoacyl-[acyl-carrier protein] reductase: fabG.
11. (3R)-3-Hydroxyoctanoyl-[acyl-carrier protein] => trans-Oct-2-enoyl-[acp]. (3R)-3-Hydroxyoctanoyl-[acyl-carrier protein] <=> trans-Oct-2-enoyl-[acp] + H2O (R04537, EC 4.2.1.59). Catalysed by 3-hydroxyacyl-[acyl-carrier-protein] dehydratase: fabZ.
12. trans-Oct-2-enoyl-[acp] => Octanoyl-[acp]. Octanoyl-[acp] + NAD+ <=> trans-Oct-2-enoyl-[acp] + NADH + H+ (R04958, EC 1.3.1.9). Catalysed by enoyl-[acyl-carrier protein] reductase I: fabI. Alternatively: Octanoyl-[acp] + NADP+ <=> trans-Oct-2-enoyl-[acp] + NADPH + H+ (R04959, EC 1.3.1.10). Catalysed by enoyl-[acyl-carrier protein] reductase I: fabI.
13. Octanoyl-[acp] + Malonyl-[acyl-carrier protein] => 3-Oxodecanoyl-[acp]. Octanoyl-[acp] + Malonyl-[acyl-carrier protein] <=> 3-Oxodecanoyl-[acp] + CO2 + Acyl-carrier protein (R04960, EC 2.3.1.179). Catalysed by 3-oxoacyl-[acyl-carrier-protein] synthase II: fabF.
14. 3-Oxodecanoyl-[acp] => (3R)-3-Hydroxydecanoyl-[acyl-carrier protein]. (3R)-3-Hydroxydecanoyl-[acyl-carrier protein] + NADP+ <=> 3-Oxodecanoyl-[acp] + NADPH (R04534, EC 1.1.1.100). Catalysed by 3-oxoacyl-[acyl-carrier protein] reductase: fabG.
15. (3R)-3-Hydroxydecanoyl-[acyl-carrier protein] => trans-Dec-2-enoyl-[acp]. (3R)-3-Hydroxydecanoyl-[acyl-carrier protein] <=> trans-Dec-2-enoyl-[acp] + H2O (R04535, EC 4.2.1.59). Catalysed by 3-hydroxyacyl-[acyl-carrier-protein] dehydratase: fabZ.
16. trans-Dec-2-enoyl-[acp] => Decanoyl-[acp]. Decanoyl-[acp] + NAD+ <=> trans-Dec-2-enoyl-[acp] + NADH + H+ (R04961, EC 1.3.1.9). Catalysed by enoyl-[acyl-carrier protein] reductase I: fabI. Alternatively: Decanoyl-[acp] + NADP+ <=> trans-Dec-2-enoyl-[acp] + NADPH + H+ (R04962, EC 1.3.1.10). Catalysed by enoyl-[acyl-carrier protein] reductase I: fabI.
17. Decanoyl-[acp] + Malonyl-[acyl-carrier protein] => 3-Oxododecanoyl-[acp]. Decanoyl-[acp] + Malonyl-[acyl-carrier protein] <=> 3-Oxododecanoyl-[acp] + CO2 + Acyl-carrier protein (R04963, EC 2.3.1.179). Catalysed by 3-oxoacyl-[acyl-carrier-protein] synthase II: fabF.
18. 3-Oxododecanoyl-[acp] => (3R)-3-Hydroxydodecanoyl-[acyl-carrier protein]. (3R)-3-Hydroxydodecanoyl-[acyl-carrier protein] + NADP+ <=> 3-Oxododecanoyl-[acp] + NADPH + H+ (R04964, EC 1.1.1.100). Catalysed by 3-oxoacyl-[acyl-carrier protein] reductase: fabG.
19. (3R)-3-Hydroxydodecanoyl-[acyl-carrier protein] => trans-Dodec-2-enoyl-[acp]. (3R)-3-Hydroxydodecanoyl-[acyl-carrier protein] <=> trans-Dodec-2-enoyl-[acp] + H2O (R04965, EC 4.2.1.59). Catalysed by 3-hydroxyacyl-[acyl-carrier-protein] dehydratase: fabZ.
20. trans-Dodec-2-enoyl-[acp] => Dodecanoyl-[acyl-carrier protein]. Dodecanoyl-[acyl-carrier protein] + NAD+ <=> trans-Dodec-2-enoyl-[acp] + NADH + H+ (R04724, EC 1.3.1.9). Catalysed by enoyl-[acyl-carrier protein] reductase I: fabI. Alternatively: Dodecanoyl-[acyl-carrier protein] + NADP+ <=> trans-Dodec-2-enoyl-[acp] + NADPH + H+ (R04725, EC 1.3.1.10). Catalysed by enoyl-[acyl-carrier protein] reductase I: fabI.
21. Dodecanoyl-[acyl-carrier protein] + Malonyl-[acyl-carrier protein] => 3-Oxotetradecanoyl-[acp]. Dodecanoyl-[acyl-carrier protein] + Malonyl-[acyl-carrier protein] <=> 3-Oxotetradecanoyl-[acp] + CO2 + Acyl-carrier protein (R04726, EC 2.3.1.179). Catalysed by 3-oxoacyl-[acyl-carrier-protein] synthase II: fabF.
22. 3-Oxotetradecanoyl-[acp] => (3R)-3-Hydroxytetradecanoyl-[acyl-carrier protein]. (3R)-3-Hydroxytetradecanoyl-[acyl-carrier protein] + NADP+ <=> 3-Oxotetradecanoyl-[acp] + NADPH + H+ (R04566, EC 1.1.1.100). Catalysed by 3-oxoacyl-[acyl-carrier protein] reductase: fabG.
23. (3R)-3-Hydroxytetradecanoyl-[acyl-carrier protein] => trans-Tetradec-2-enoyl-[acp]. (3R)-3-Hydroxytetradecanoyl-[acyl-carrier protein] <=> trans-Tetradec-2-enoyl-[acp] + H2O (R04568, EC 4.2.1.59). Catalysed by 3-hydroxyacyl-[acyl-carrier-protein] dehydratase: fabZ.
24. trans-Tetradec-2-enoyl-[acp] => Tetradecanoyl-[acp]. Tetradecanoyl-[acp] + NAD+ <=> trans-Tetradec-2-enoyl-[acp] + NADH + H+ (R04966, EC 1.3.1.9). Catalysed by enoyl-[acyl-carrier protein] reductase I: fabI. Alternatively: Tetradecanoyl-[acp] + NADP+ <=> trans-Tetradec-2-enoyl-[acp] + NADPH + H+ (R04967, EC 1.3.1.10). Catalysed by enoyl-[acyl-carrier protein] reductase I: fabI.
25. Tetradecanoyl-[acp] + Malonyl-[acyl-carrier protein] => 3-Oxohexadecanoyl-[acp]. Tetradecanoyl-[acp] + Malonyl-[acyl-carrier protein] <=> 3-Oxohexadecanoyl-[acp] + CO2 + Acyl-carrier protein (R04968, EC 2.3.1.179). Catalysed by 3-oxoacyl-[acyl-carrier-protein] synthase II: fabF.
26. 3-Oxohexadecanoyl-[acp] => (3R)-3-Hydroxypalmitoyl-[acyl-carrier protein]. (3R)-3-Hydroxypalmitoyl-[acyl-carrier protein] + NADP+ <=> 3-Oxohexadecanoyl-[acp] + NADPH + H+ (R04543, EC 1.1.1.100). Catalysed by 3-oxoacyl-[acyl-carrier protein] reductase: fabG.
27. (3R)-3-Hydroxypalmitoyl-[acyl-carrier protein] => trans-Hexadec-2-enoyl-[acp]. (3R)-3-Hydroxypalmitoyl-[acyl-carrier protein] <=> trans-Hexadec-2-enoyl-[acp] + H2O (R04544, EC 4.2.1.59). Catalysed by 3-hydroxyacyl-[acyl-carrier-protein] dehydratase: fabZ.
28. trans-Hexadec-2-enoyl-[acp] => Hexadecanoyl-[acp]. Hexadecanoyl-[acp] + NAD+ <=> trans-Hexadec-2-enoyl-[acp] + NADH + H+ (R04969, EC 1.3.1.9). Catalysed by enoyl-[acyl-carrier protein] reductase I: fabI. Alternatively: Hexadecanoyl-[acp] + NADP+ <=> trans-Hexadec-2-enoyl-[acp] + NADPH + H+ (R04970, EC 1.3.1.10). Catalysed by enoyl-[acyl-carrier protein] reductase I: fabI.

Fatty acid biosynthesis, initiation (module M00082, complete in this genome):
1. Acetyl-CoA => Malonyl-CoA. ATP + Acetyl-CoA + HCO3- <=> ADP + Orthophosphate + Malonyl-CoA (R00742, EC 6.4.1.2). Catalysed by acetyl-CoA carboxylase, biotin carboxylase subunit: accC (FSW5_1251); acetyl-CoA carboxylase carboxyl transferase subunit alpha: accA (FSW5_2671); acetyl-CoA carboxylase carboxyl transferase subunit beta: accD (FSW5_2951); acetyl-CoA carboxylase biotin carboxyl carrier protein: accB (FSW5_1241).
2. Malonyl-CoA => Malonyl-[acyl-carrier protein]. Malonyl-CoA + Acyl-carrier protein <=> CoA + Malonyl-[acyl-carrier protein] (R01626, EC 2.3.1.39). Catalysed by [acyl-carrier-protein] S-malonyltransferase: fabD (FSW5_2401).
3. From the substrate of step 1: Acetyl-CoA => Acetyl-[acyl-carrier protein]. Reaction R01624. No gene is listed for this step.
4. Acetyl-[acyl-carrier protein] + Malonyl-[acyl-carrier protein] => Acetoacetyl-[acp]. Reaction R04355 (fabF), as in step 1 of module M00083.
- Alternative to steps 3-4: Acetyl-CoA + Malonyl-[acyl-carrier protein] => Acetoacetyl-[acp]. Acetyl-CoA + Malonyl-[acyl-carrier protein] <=> Acetoacetyl-[acp] + CoA + CO2 (R10707, EC 2.3.1.180). Catalysed by 3-oxoacyl-[acyl-carrier-protein] synthase III: fabH (FSW5_2411).

Further reactions:
- Hexadecanoyl-[acp] => 3-Oxostearoyl-[acp]. Hexadecanoyl-[acp] + Malonyl-[acyl-carrier protein] <=> 3-Oxostearoyl-[acp] + Acyl-carrier protein + CO2 (R07762, EC 2.3.1.179). Catalysed by 3-oxoacyl-[acyl-carrier-protein] synthase II: fabF.
- 3-Oxostearoyl-[acp] => (3R)-3-Hydroxyoctadecanoyl-[acyl-carrier protein]. 3-Oxostearoyl-[acp] + NADPH + H+ <=> (3R)-3-Hydroxyoctadecanoyl-[acyl-carrier protein] + NADP+ (R07763, EC 1.1.1.100). Catalysed by 3-oxoacyl-[acyl-carrier protein] reductase: fabG.
- (3R)-3-Hydroxyoctadecanoyl-[acyl-carrier protein] => (2E)-Octadecenoyl-[acp]. (3R)-3-Hydroxyoctadecanoyl-[acyl-carrier protein] <=> (2E)-Octadecenoyl-[acp] + H2O (R07764, EC 2.3.1.-, 4.2.1.-). Catalysed by 3-hydroxyacyl-[acyl-carrier-protein] dehydratase: fabZ.
- (2E)-Octadecenoyl-[acp] => Octadecanoyl-[acyl-carrier protein]. (2E)-Octadecenoyl-[acp] + NADH + H+ <=> Octadecanoyl-[acyl-carrier protein] + NAD+ (R07765, EC 1.3.1.9). Catalysed by enoyl-[acyl-carrier protein] reductase I: fabI.

Modules complete in this genome:
- Fatty acid biosynthesis, initiation (M00082)
- Fatty acid biosynthesis, elongation (M00083)
